formylTHF biosynthesis I in an organism or community that the file does not name
Subsystem of Oxford Tomato Core Model (nadinetoepfer/mmon-gcm), a genome-scale metabolic model of an organism or community that the file does not name. It holds 13 reactions.

1. HOMOCYSMETB12-RXN:5-methyltetrahydrofolate--homocysteine S-methyltransferase (HOMOCYSMETB12_RXN_p), EC 2.1.1.13
   5-METHYL-THF + HOMO-CYS → Tetrahydrofolate + L-Methionine  (plastid)

2. FORMATETHFLIG-RXN:Formate--tetrahydrofolate ligase (FORMATETHFLIG_RXN_p), EC 6.3.4.3
   Formate [plastid] + 0.1 aATP [plastid] + Tetrahydrofolate [plastid] + 0.9 ATP [plastid] + 0.4 H+ [plastid] → 0.8 ADP [plastid] + 0.2 aADP [plastid] + 10-FORMYL-THF [plastid] + 0.3 aPi [cytoplasm] + 0.7 Pi [cytoplasm]

3. FORMYLTHFDEFORMYL-RXN:Formyltetrahydrofolate deformylase (FORMYLTHFDEFORMYL_RXN_p), EC 3.5.1.10
   10-FORMYL-THF + H2O → Tetrahydrofolate + H+ + Formate  (plastid)

4. GLYOHMETRANS-RXN:NIL (GLYOHMETRANS_RXN_p), EC 2.1.2.1
   L-Serine + Tetrahydrofolate ⇌ H2O + METHYLENE-THF + Glycine  (plastid)

5. HOMOCYSMETB12-RXN:5-methyltetrahydrofolate--homocysteine S-methyltransferase (HOMOCYSMETB12_RXN_c), EC 2.1.1.13
   HOMO-CYS + 5-METHYL-THF → L-Methionine + Tetrahydrofolate  (cytoplasm)

6. GLYOHMETRANS-RXN:NIL (GLYOHMETRANS_RXN_c), EC 2.1.2.1
   Tetrahydrofolate + L-Serine ⇌ H2O + METHYLENE-THF + Glycine  (cytoplasm)

7. 1.5.1.20-RXN:Methylenetetrahydrofolate reductase (NADPH) (1.5.1.20_RXN_c)
   NADH + METHYLENE-THF + H+ → 5-METHYL-THF + NAD  (cytoplasm)

8. METHYLENETHFDEHYDROG-NADP-RXN:Methylenetetrahydrofolate dehydrogenase (NADP+) (METHYLENETHFDEHYDROG_NADP_RXN_c), EC 1.5.1.5
   NADP + METHYLENE-THF → NADPH + 5-10-METHENYL-THF  (cytoplasm)

9. METHENYLTHFCYCLOHYDRO-RXN:Methenyltetrahydrofolate cyclohydrolase (METHENYLTHFCYCLOHYDRO_RXN_c), EC 3.5.4.9
   H2O + 5-10-METHENYL-THF → 10-FORMYL-THF + H+  (cytoplasm)

10. DIHYDROFOLATEREDUCT-RXN:Dihydrofolate reductase (DIHYDROFOLATEREDUCT_RXN_m), EC 1.5.1.3
   NADPH + H+ + Dihydrofolate → Tetrahydrofolate + NADP  (mitochondrion)

11. GLYOHMETRANS-RXN:NIL (GLYOHMETRANS_RXN_m), EC 2.1.2.1
   Tetrahydrofolate + L-Serine ⇌ Glycine + H2O + METHYLENE-THF  (mitochondrion)

12. GCVMULTI-RXN:NIL (GCVMULTI_RXN_m)
   NAD + Tetrahydrofolate + Glycine → CARBON-DIOXIDE + NH3 + NADH + METHYLENE-THF  (mitochondrion)

13. THYMIDYLATESYN-RXN:Thymidylate synthase (THYMIDYLATESYN_RXN_m), EC 2.1.1.45
   METHYLENE-THF + dUMP → dTMP + Dihydrofolate  (mitochondrion)